# Fatty acid metabolism - Poseidonibacter lekithochrous
KEGG pathway alk01212
Organism: Poseidonibacter lekithochrous (Prokaryotes > Bacteria > Campylobacterota > Poseidonibacter)
Genes are placed on KEGG's reference pathway by orthology. The organism may not use every step.
Class: Pathway map

[Fatty acid biosynthesis, elongation (module M00083, complete in this genome)]
(1) Acetyl-[acyl-carrier protein] + Malonyl-[acyl-carrier protein] => Acetoacetyl-[acp]. Acetyl-[acyl-carrier protein] + Malonyl-[acyl-carrier protein] <=> Acetoacetyl-[acp] + CO2 + Acyl-carrier protein (R04355, EC 2.3.1.179, 2.3.1.41). Catalysed by 3-oxoacyl-[acyl-carrier-protein] synthase I: ALEK_0258, ALEK_0272; 3-oxoacyl-[acyl-carrier-protein] synthase II: fabF (ALEK_0447).
(2) Acetoacetyl-[acp] => (3R)-3-Hydroxybutanoyl-[acyl-carrier protein]. (3R)-3-Hydroxybutanoyl-[acyl-carrier protein] + NADP+ <=> Acetoacetyl-[acp] + NADPH + H+ (R04533, EC 1.1.1.100). Catalysed by 3-oxoacyl-[acyl-carrier protein] reductase: ALEK_0266, fabG (ALEK_0449).
(3) (3R)-3-Hydroxybutanoyl-[acyl-carrier protein] => But-2-enoyl-[acyl-carrier protein]. (3R)-3-Hydroxybutanoyl-[acyl-carrier protein] <=> But-2-enoyl-[acyl-carrier protein] + H2O (R04428, EC 4.2.1.59). Catalysed by 3-hydroxyacyl-[acyl-carrier-protein] dehydratase: ALEK_0270, fabZ (ALEK_3340).
(4) But-2-enoyl-[acyl-carrier protein] => Butyryl-[acp]. Butyryl-[acp] + NAD+ <=> But-2-enoyl-[acyl-carrier protein] + NADH + H+ (R04429, EC 1.3.1.9). Catalysed by enoyl-[acyl-carrier protein] reductase I: fabI (ALEK_0325). Alternatively: Butyryl-[acp] + NADP+ <=> But-2-enoyl-[acyl-carrier protein] + NADPH + H+ (R04430, EC 1.3.1.10). Catalysed by enoyl-[acyl-carrier protein] reductase I: fabI.
(5) Butyryl-[acp] + Malonyl-[acyl-carrier protein] => 3-Oxohexanoyl-[acp]. Butyryl-[acp] + Malonyl-[acyl-carrier protein] <=> 3-Oxohexanoyl-[acp] + CO2 + Acyl-carrier protein (R04952, EC 2.3.1.179, 2.3.1.41). Catalysed by 3-oxoacyl-[acyl-carrier-protein] synthase I: ALEK_0258, ALEK_0272; 3-oxoacyl-[acyl-carrier-protein] synthase II: fabF.
(6) 3-Oxohexanoyl-[acp] => (3R)-3-Hydroxyhexanoyl-[acyl-carrier protein]. (3R)-3-Hydroxyhexanoyl-[acyl-carrier protein] + NADP+ <=> 3-Oxohexanoyl-[acp] + NADPH + H+ (R04953, EC 1.1.1.100). Catalysed by 3-oxoacyl-[acyl-carrier protein] reductase: ALEK_0266, fabG.
(7) (3R)-3-Hydroxyhexanoyl-[acyl-carrier protein] => trans-Hex-2-enoyl-[acp]. (3R)-3-Hydroxyhexanoyl-[acyl-carrier protein] <=> trans-Hex-2-enoyl-[acp] + H2O (R04954, EC 4.2.1.59). Catalysed by 3-hydroxyacyl-[acyl-carrier-protein] dehydratase: ALEK_0270, fabZ.
(8) trans-Hex-2-enoyl-[acp] => Hexanoyl-[acp]. Hexanoyl-[acp] + NAD+ <=> trans-Hex-2-enoyl-[acp] + NADH + H+ (R04955, EC 1.3.1.9). Catalysed by enoyl-[acyl-carrier protein] reductase I: fabI. Alternatively: Hexanoyl-[acp] + NADP+ <=> trans-Hex-2-enoyl-[acp] + NADPH + H+ (R04956, EC 1.3.1.10). Catalysed by enoyl-[acyl-carrier protein] reductase I: fabI.
(9) Hexanoyl-[acp] + Malonyl-[acyl-carrier protein] => 3-Oxooctanoyl-[acp]. Hexanoyl-[acp] + Malonyl-[acyl-carrier protein] <=> 3-Oxooctanoyl-[acp] + CO2 + Acyl-carrier protein (R04957, EC 2.3.1.179, 2.3.1.41). Catalysed by 3-oxoacyl-[acyl-carrier-protein] synthase I: ALEK_0258, ALEK_0272; 3-oxoacyl-[acyl-carrier-protein] synthase II: fabF.
(10) 3-Oxooctanoyl-[acp] => (3R)-3-Hydroxyoctanoyl-[acyl-carrier protein]. (3R)-3-Hydroxyoctanoyl-[acyl-carrier protein] + NADP+ <=> 3-Oxooctanoyl-[acp] + NADPH + H+ (R04536, EC 1.1.1.100). Catalysed by 3-oxoacyl-[acyl-carrier protein] reductase: ALEK_0266, fabG.
(11) (3R)-3-Hydroxyoctanoyl-[acyl-carrier protein] => trans-Oct-2-enoyl-[acp]. (3R)-3-Hydroxyoctanoyl-[acyl-carrier protein] <=> trans-Oct-2-enoyl-[acp] + H2O (R04537, EC 4.2.1.59). Catalysed by 3-hydroxyacyl-[acyl-carrier-protein] dehydratase: ALEK_0270, fabZ.
(12) trans-Oct-2-enoyl-[acp] => Octanoyl-[acp]. Octanoyl-[acp] + NAD+ <=> trans-Oct-2-enoyl-[acp] + NADH + H+ (R04958, EC 1.3.1.9). Catalysed by enoyl-[acyl-carrier protein] reductase I: fabI. Alternatively: Octanoyl-[acp] + NADP+ <=> trans-Oct-2-enoyl-[acp] + NADPH + H+ (R04959, EC 1.3.1.10). Catalysed by enoyl-[acyl-carrier protein] reductase I: fabI.
(13) Octanoyl-[acp] + Malonyl-[acyl-carrier protein] => 3-Oxodecanoyl-[acp]. Octanoyl-[acp] + Malonyl-[acyl-carrier protein] <=> 3-Oxodecanoyl-[acp] + CO2 + Acyl-carrier protein (R04960, EC 2.3.1.179, 2.3.1.41). Catalysed by 3-oxoacyl-[acyl-carrier-protein] synthase I: ALEK_0258, ALEK_0272; 3-oxoacyl-[acyl-carrier-protein] synthase II: fabF.
(14) 3-Oxodecanoyl-[acp] => (3R)-3-Hydroxydecanoyl-[acyl-carrier protein]. (3R)-3-Hydroxydecanoyl-[acyl-carrier protein] + NADP+ <=> 3-Oxodecanoyl-[acp] + NADPH (R04534, EC 1.1.1.100). Catalysed by 3-oxoacyl-[acyl-carrier protein] reductase: ALEK_0266, fabG.
(15) (3R)-3-Hydroxydecanoyl-[acyl-carrier protein] => trans-Dec-2-enoyl-[acp]. (3R)-3-Hydroxydecanoyl-[acyl-carrier protein] <=> trans-Dec-2-enoyl-[acp] + H2O (R04535, EC 4.2.1.59). Catalysed by 3-hydroxyacyl-[acyl-carrier-protein] dehydratase: ALEK_0270, fabZ.
(16) trans-Dec-2-enoyl-[acp] => Decanoyl-[acp]. Decanoyl-[acp] + NAD+ <=> trans-Dec-2-enoyl-[acp] + NADH + H+ (R04961, EC 1.3.1.9). Catalysed by enoyl-[acyl-carrier protein] reductase I: fabI. Alternatively: Decanoyl-[acp] + NADP+ <=> trans-Dec-2-enoyl-[acp] + NADPH + H+ (R04962, EC 1.3.1.10). Catalysed by enoyl-[acyl-carrier protein] reductase I: fabI.
(17) Decanoyl-[acp] + Malonyl-[acyl-carrier protein] => 3-Oxododecanoyl-[acp]. Decanoyl-[acp] + Malonyl-[acyl-carrier protein] <=> 3-Oxododecanoyl-[acp] + CO2 + Acyl-carrier protein (R04963, EC 2.3.1.179, 2.3.1.41). Catalysed by 3-oxoacyl-[acyl-carrier-protein] synthase I: ALEK_0258, ALEK_0272; 3-oxoacyl-[acyl-carrier-protein] synthase II: fabF.
(18) 3-Oxododecanoyl-[acp] => (3R)-3-Hydroxydodecanoyl-[acyl-carrier protein]. (3R)-3-Hydroxydodecanoyl-[acyl-carrier protein] + NADP+ <=> 3-Oxododecanoyl-[acp] + NADPH + H+ (R04964, EC 1.1.1.100). Catalysed by 3-oxoacyl-[acyl-carrier protein] reductase: ALEK_0266, fabG.
(19) (3R)-3-Hydroxydodecanoyl-[acyl-carrier protein] => trans-Dodec-2-enoyl-[acp]. (3R)-3-Hydroxydodecanoyl-[acyl-carrier protein] <=> trans-Dodec-2-enoyl-[acp] + H2O (R04965, EC 4.2.1.59). Catalysed by 3-hydroxyacyl-[acyl-carrier-protein] dehydratase: ALEK_0270, fabZ.
(20) trans-Dodec-2-enoyl-[acp] => Dodecanoyl-[acyl-carrier protein]. Dodecanoyl-[acyl-carrier protein] + NAD+ <=> trans-Dodec-2-enoyl-[acp] + NADH + H+ (R04724, EC 1.3.1.9). Catalysed by enoyl-[acyl-carrier protein] reductase I: fabI. Alternatively: Dodecanoyl-[acyl-carrier protein] + NADP+ <=> trans-Dodec-2-enoyl-[acp] + NADPH + H+ (R04725, EC 1.3.1.10). Catalysed by enoyl-[acyl-carrier protein] reductase I: fabI.
(21) Dodecanoyl-[acyl-carrier protein] + Malonyl-[acyl-carrier protein] => 3-Oxotetradecanoyl-[acp]. Dodecanoyl-[acyl-carrier protein] + Malonyl-[acyl-carrier protein] <=> 3-Oxotetradecanoyl-[acp] + CO2 + Acyl-carrier protein (R04726, EC 2.3.1.179, 2.3.1.41). Catalysed by 3-oxoacyl-[acyl-carrier-protein] synthase I: ALEK_0258, ALEK_0272; 3-oxoacyl-[acyl-carrier-protein] synthase II: fabF.
(22) 3-Oxotetradecanoyl-[acp] => (3R)-3-Hydroxytetradecanoyl-[acyl-carrier protein]. (3R)-3-Hydroxytetradecanoyl-[acyl-carrier protein] + NADP+ <=> 3-Oxotetradecanoyl-[acp] + NADPH + H+ (R04566, EC 1.1.1.100). Catalysed by 3-oxoacyl-[acyl-carrier protein] reductase: ALEK_0266, fabG.
(23) (3R)-3-Hydroxytetradecanoyl-[acyl-carrier protein] => trans-Tetradec-2-enoyl-[acp]. (3R)-3-Hydroxytetradecanoyl-[acyl-carrier protein] <=> trans-Tetradec-2-enoyl-[acp] + H2O (R04568, EC 4.2.1.59). Catalysed by 3-hydroxyacyl-[acyl-carrier-protein] dehydratase: ALEK_0270, fabZ.
(24) trans-Tetradec-2-enoyl-[acp] => Tetradecanoyl-[acp]. Tetradecanoyl-[acp] + NAD+ <=> trans-Tetradec-2-enoyl-[acp] + NADH + H+ (R04966, EC 1.3.1.9). Catalysed by enoyl-[acyl-carrier protein] reductase I: fabI. Alternatively: Tetradecanoyl-[acp] + NADP+ <=> trans-Tetradec-2-enoyl-[acp] + NADPH + H+ (R04967, EC 1.3.1.10). Catalysed by enoyl-[acyl-carrier protein] reductase I: fabI.
(25) Tetradecanoyl-[acp] + Malonyl-[acyl-carrier protein] => 3-Oxohexadecanoyl-[acp]. Tetradecanoyl-[acp] + Malonyl-[acyl-carrier protein] <=> 3-Oxohexadecanoyl-[acp] + CO2 + Acyl-carrier protein (R04968, EC 2.3.1.179, 2.3.1.41). Catalysed by 3-oxoacyl-[acyl-carrier-protein] synthase I: ALEK_0258, ALEK_0272; 3-oxoacyl-[acyl-carrier-protein] synthase II: fabF.
(26) 3-Oxohexadecanoyl-[acp] => (3R)-3-Hydroxypalmitoyl-[acyl-carrier protein]. (3R)-3-Hydroxypalmitoyl-[acyl-carrier protein] + NADP+ <=> 3-Oxohexadecanoyl-[acp] + NADPH + H+ (R04543, EC 1.1.1.100). Catalysed by 3-oxoacyl-[acyl-carrier protein] reductase: ALEK_0266, fabG.
(27) (3R)-3-Hydroxypalmitoyl-[acyl-carrier protein] => trans-Hexadec-2-enoyl-[acp]. (3R)-3-Hydroxypalmitoyl-[acyl-carrier protein] <=> trans-Hexadec-2-enoyl-[acp] + H2O (R04544, EC 4.2.1.59). Catalysed by 3-hydroxyacyl-[acyl-carrier-protein] dehydratase: ALEK_0270, fabZ.
(28) trans-Hexadec-2-enoyl-[acp] => Hexadecanoyl-[acp]. Hexadecanoyl-[acp] + NAD+ <=> trans-Hexadec-2-enoyl-[acp] + NADH + H+ (R04969, EC 1.3.1.9). Catalysed by enoyl-[acyl-carrier protein] reductase I: fabI. Alternatively: Hexadecanoyl-[acp] + NADP+ <=> trans-Hexadec-2-enoyl-[acp] + NADPH + H+ (R04970, EC 1.3.1.10). Catalysed by enoyl-[acyl-carrier protein] reductase I: fabI.

[beta-Oxidation (module M00087, complete in this genome)]
(1) Palmitoyl-CoA => trans-Hexadec-2-enoyl-CoA. Palmitoyl-CoA + FAD <=> trans-Hexadec-2-enoyl-CoA + FADH2 (R01279, EC 1.3.99.-). Catalysed by acyl-CoA dehydrogenase: fadE (ALEK_1462).
(2) trans-Hexadec-2-enoyl-CoA <=> (S)-3-Hydroxyhexadecanoyl-CoA. (S)-3-Hydroxyhexadecanoyl-CoA <=> trans-Hexadec-2-enoyl-CoA + H2O (R04738, EC 4.2.1.17). Catalysed by 3-hydroxyacyl-CoA dehydrogenase / enoyl-CoA hydratase / 3-hydroxybutyryl-CoA epimerase: fadJ (ALEK_1463).
(3) (S)-3-Hydroxyhexadecanoyl-CoA <=> 3-Oxopalmitoyl-CoA. (S)-3-Hydroxyhexadecanoyl-CoA + NAD+ <=> 3-Oxopalmitoyl-CoA + NADH + H+ (R04737, EC 1.1.1.35). Catalysed by 3-hydroxyacyl-CoA dehydrogenase / enoyl-CoA hydratase / 3-hydroxybutyryl-CoA epimerase: fadJ.
(4) 3-Oxopalmitoyl-CoA <=> Tetradecanoyl-CoA + Acetyl-CoA. Tetradecanoyl-CoA + Acetyl-CoA <=> CoA + 3-Oxopalmitoyl-CoA (R03991, EC 2.3.1.16). Catalysed by acetyl-CoA acyltransferase: fadI (ALEK_1464).
(5) Tetradecanoyl-CoA => trans-Tetradec-2-enoyl-CoA. Tetradecanoyl-CoA + FAD <=> trans-Tetradec-2-enoyl-CoA + FADH2 (R03990, EC 1.3.99.-). Catalysed by acyl-CoA dehydrogenase: fadE.
(6) trans-Tetradec-2-enoyl-CoA <=> (S)-3-Hydroxytetradecanoyl-CoA. (S)-3-Hydroxytetradecanoyl-CoA <=> trans-Tetradec-2-enoyl-CoA + H2O (R04740, EC 4.2.1.17). Catalysed by 3-hydroxyacyl-CoA dehydrogenase / enoyl-CoA hydratase / 3-hydroxybutyryl-CoA epimerase: fadJ.
(7) (S)-3-Hydroxytetradecanoyl-CoA <=> 3-Oxotetradecanoyl-CoA. (S)-3-Hydroxytetradecanoyl-CoA + NAD+ <=> 3-Oxotetradecanoyl-CoA + NADH (R04739, EC 1.1.1.35). Catalysed by 3-hydroxyacyl-CoA dehydrogenase / enoyl-CoA hydratase / 3-hydroxybutyryl-CoA epimerase: fadJ.
(8) 3-Oxotetradecanoyl-CoA <=> Lauroyl-CoA + Acetyl-CoA. Lauroyl-CoA + Acetyl-CoA <=> CoA + 3-Oxotetradecanoyl-CoA (R03858, EC 2.3.1.16). Catalysed by acetyl-CoA acyltransferase: fadI.
(9) Lauroyl-CoA => 2-trans-Dodecenoyl-CoA. Lauroyl-CoA + FAD <=> 2-trans-Dodecenoyl-CoA + FADH2 (R03857, EC 1.3.99.-). Catalysed by acyl-CoA dehydrogenase: fadE.
(10) 2-trans-Dodecenoyl-CoA <=> (S)-3-Hydroxydodecanoyl-CoA. (S)-3-Hydroxydodecanoyl-CoA <=> 2-trans-Dodecenoyl-CoA + H2O (R04170, EC 4.2.1.17). Catalysed by 3-hydroxyacyl-CoA dehydrogenase / enoyl-CoA hydratase / 3-hydroxybutyryl-CoA epimerase: fadJ.
(11) (S)-3-Hydroxydodecanoyl-CoA <=> 3-Oxododecanoyl-CoA. (S)-3-Hydroxydodecanoyl-CoA + NAD+ <=> 3-Oxododecanoyl-CoA + NADH + H+ (R04741, EC 1.1.1.35). Catalysed by 3-hydroxyacyl-CoA dehydrogenase / enoyl-CoA hydratase / 3-hydroxybutyryl-CoA epimerase: fadJ.
(12) 3-Oxododecanoyl-CoA <=> Decanoyl-CoA + Acetyl-CoA. Decanoyl-CoA + Acetyl-CoA <=> CoA + 3-Oxododecanoyl-CoA (R04742, EC 2.3.1.16). Catalysed by acetyl-CoA acyltransferase: fadI.
(13) Decanoyl-CoA => trans-Dec-2-enoyl-CoA. Decanoyl-CoA + FAD <=> trans-Dec-2-enoyl-CoA + FADH2 (R04754, EC 1.3.99.-). Catalysed by acyl-CoA dehydrogenase: fadE.
(14) trans-Dec-2-enoyl-CoA <=> (S)-Hydroxydecanoyl-CoA. (S)-Hydroxydecanoyl-CoA <=> trans-Dec-2-enoyl-CoA + H2O (R04744, EC 4.2.1.17). Catalysed by 3-hydroxyacyl-CoA dehydrogenase / enoyl-CoA hydratase / 3-hydroxybutyryl-CoA epimerase: fadJ.
(15) (S)-Hydroxydecanoyl-CoA <=> 3-Oxodecanoyl-CoA. Reaction R04743. No gene is listed for this step.
(16) 3-Oxodecanoyl-CoA <=> Octanoyl-CoA + Acetyl-CoA. Octanoyl-CoA + Acetyl-CoA <=> CoA + 3-Oxodecanoyl-CoA (R03778, EC 2.3.1.16). Catalysed by acetyl-CoA acyltransferase: fadI.
(17) Octanoyl-CoA => trans-Oct-2-enoyl-CoA. Octanoyl-CoA + FAD <=> trans-Oct-2-enoyl-CoA + FADH2 (R03777, EC 1.3.99.-). Catalysed by acyl-CoA dehydrogenase: fadE.
(18) trans-Oct-2-enoyl-CoA <=> (S)-3-Hydroxyoctanoyl-CoA. (S)-3-Hydroxyoctanoyl-CoA <=> trans-Oct-2-enoyl-CoA + H2O (R04746, EC 4.2.1.17). Catalysed by 3-hydroxyacyl-CoA dehydrogenase / enoyl-CoA hydratase / 3-hydroxybutyryl-CoA epimerase: fadJ.
(19) (S)-3-Hydroxyoctanoyl-CoA <=> 3-Oxooctanoyl-CoA. (S)-3-Hydroxyoctanoyl-CoA + NAD+ <=> 3-Oxooctanoyl-CoA + NADH + H+ (R04745, EC 1.1.1.35). Catalysed by 3-hydroxyacyl-CoA dehydrogenase / enoyl-CoA hydratase / 3-hydroxybutyryl-CoA epimerase: fadJ.
(20) 3-Oxooctanoyl-CoA <=> Hexanoyl-CoA + Acetyl-CoA. Hexanoyl-CoA + Acetyl-CoA <=> CoA + 3-Oxooctanoyl-CoA (R04747, EC 2.3.1.16). Catalysed by acetyl-CoA acyltransferase: fadI.
(21) Hexanoyl-CoA => trans-Hex-2-enoyl-CoA. Hexanoyl-CoA + FAD <=> trans-Hex-2-enoyl-CoA + FADH2 (R04751, EC 1.3.8.1, 1.3.99.-). Catalysed by butyryl-CoA dehydrogenase: ALEK_0063; acyl-CoA dehydrogenase: fadE.
(22) trans-Hex-2-enoyl-CoA <=> (S)-Hydroxyhexanoyl-CoA. (S)-Hydroxyhexanoyl-CoA <=> trans-Hex-2-enoyl-CoA + H2O (R04749, EC 4.2.1.17). Catalysed by 3-hydroxyacyl-CoA dehydrogenase / enoyl-CoA hydratase / 3-hydroxybutyryl-CoA epimerase: fadJ.
(23) (S)-Hydroxyhexanoyl-CoA <=> 3-Oxohexanoyl-CoA. (S)-Hydroxyhexanoyl-CoA + NAD+ <=> 3-Oxohexanoyl-CoA + NADH + H+ (R04748, EC 1.1.1.35). Catalysed by 3-hydroxyacyl-CoA dehydrogenase / enoyl-CoA hydratase / 3-hydroxybutyryl-CoA epimerase: fadJ.
(24) 3-Oxohexanoyl-CoA <=> Butanoyl-CoA + Acetyl-CoA. Acetyl-CoA + Butanoyl-CoA <=> CoA + 3-Oxohexanoyl-CoA (R01177, EC 2.3.1.16, 2.3.1.9). Catalysed by acetyl-CoA C-acetyltransferase: ALEK_0073, fadI.
(25) Butanoyl-CoA <=> Crotonoyl-CoA. Butanoyl-CoA + FAD <=> FADH2 + Crotonoyl-CoA (R01175, EC 1.3.8.1, 1.3.99.-). Catalysed by butyryl-CoA dehydrogenase: ALEK_0063; acyl-CoA dehydrogenase: fadE.
(26) Crotonoyl-CoA <=> (S)-3-Hydroxybutanoyl-CoA. (S)-3-Hydroxybutanoyl-CoA <=> Crotonoyl-CoA + H2O (R03026, EC 4.2.1.17). Catalysed by 3-hydroxyacyl-CoA dehydrogenase / enoyl-CoA hydratase / 3-hydroxybutyryl-CoA epimerase: fadJ.
(27) (S)-3-Hydroxybutanoyl-CoA <=> Acetoacetyl-CoA. (S)-3-Hydroxybutanoyl-CoA + NAD+ <=> Acetoacetyl-CoA + NADH + H+ (R01975, EC 1.1.1.35). Catalysed by 3-hydroxyacyl-CoA dehydrogenase / enoyl-CoA hydratase / 3-hydroxybutyryl-CoA epimerase: fadJ.
(28) Acetoacetyl-CoA <=> Acetyl-CoA. 2 Acetyl-CoA <=> CoA + Acetoacetyl-CoA (R00238, EC 2.3.1.16, 2.3.1.9). Catalysed by acetyl-CoA C-acetyltransferase: ALEK_0073, fadI.

[Fatty acid biosynthesis, initiation (module M00082, complete in this genome)]
(1) Acetyl-CoA => Malonyl-CoA. ATP + Acetyl-CoA + HCO3- <=> ADP + Orthophosphate + Malonyl-CoA (R00742, EC 6.4.1.2). Catalysed by acetyl-CoA carboxylase, biotin carboxylase subunit: accC (ALEK_0084); acetyl-CoA carboxylase carboxyl transferase subunit alpha: accA (ALEK_0446); acetyl-CoA carboxylase carboxyl transferase subunit beta: accD (ALEK_0712); acetyl-CoA carboxylase biotin carboxyl carrier protein: accB (ALEK_0083).
(2) Malonyl-CoA => Malonyl-[acyl-carrier protein]. Malonyl-CoA + Acyl-carrier protein <=> CoA + Malonyl-[acyl-carrier protein] (R01626, EC 2.3.1.39). Catalysed by [acyl-carrier-protein] S-malonyltransferase: fabD (ALEK_2655).
(3) From the substrate of step 1: Acetyl-CoA => Acetyl-[acyl-carrier protein]. Reaction R01624. No gene is listed for this step.
(4) Acetyl-[acyl-carrier protein] + Malonyl-[acyl-carrier protein] => Acetoacetyl-[acp]. Reaction R04355 (ALEK_0258, ALEK_0272, fabF), as in step 1 of module M00083.
* Alternative to steps 3-4: Acetyl-CoA + Malonyl-[acyl-carrier protein] => Acetoacetyl-[acp]. Acetyl-CoA + Malonyl-[acyl-carrier protein] <=> Acetoacetyl-[acp] + CoA + CO2 (R10707, EC 2.3.1.180). Catalysed by 3-oxoacyl-[acyl-carrier-protein] synthase III: ALEK_0254, fabH (ALEK_3046).

[Further reactions]
* Hexadecanoic acid => Palmitoyl-CoA. ATP + Hexadecanoic acid + CoA <=> AMP + Palmitoyl-CoA + Diphosphate (R01280, EC 6.2.1.3). Catalysed by long-chain-fatty-acid---CoA ligase: fadD (ALEK_1465).
* Hexadecanoyl-[acp] => 3-Oxostearoyl-[acp]. Hexadecanoyl-[acp] + Malonyl-[acyl-carrier protein] <=> 3-Oxostearoyl-[acp] + Acyl-carrier protein + CO2 (R07762, EC 2.3.1.179, 2.3.1.41). Catalysed by 3-oxoacyl-[acyl-carrier-protein] synthase I: ALEK_0258, ALEK_0272; 3-oxoacyl-[acyl-carrier-protein] synthase II: fabF.
* 3-Oxostearoyl-[acp] => (3R)-3-Hydroxyoctadecanoyl-[acyl-carrier protein]. 3-Oxostearoyl-[acp] + NADPH + H+ <=> (3R)-3-Hydroxyoctadecanoyl-[acyl-carrier protein] + NADP+ (R07763, EC 1.1.1.100). Catalysed by 3-oxoacyl-[acyl-carrier protein] reductase: ALEK_0266, fabG.
* (3R)-3-Hydroxyoctadecanoyl-[acyl-carrier protein] => (2E)-Octadecenoyl-[acp]. (3R)-3-Hydroxyoctadecanoyl-[acyl-carrier protein] <=> (2E)-Octadecenoyl-[acp] + H2O (R07764, EC 2.3.1.-, 4.2.1.-). Catalysed by 3-hydroxyacyl-[acyl-carrier-protein] dehydratase: ALEK_0270, fabZ.
* (2E)-Octadecenoyl-[acp] => Octadecanoyl-[acyl-carrier protein]. (2E)-Octadecenoyl-[acp] + NADH + H+ <=> Octadecanoyl-[acyl-carrier protein] + NAD+ (R07765, EC 1.3.1.9). Catalysed by enoyl-[acyl-carrier protein] reductase I: fabI.

[Modules complete in this genome]
* beta-Oxidation, acyl-CoA synthesis (M00086)
* Fatty acid biosynthesis, initiation (M00082)
* Fatty acid biosynthesis, elongation (M00083)
* beta-Oxidation (M00087)
